# Sulfur metabolism - Corynebacterium pseudotuberculosis Cp162
KEGG pathway cou00920
Organism: Corynebacterium pseudotuberculosis Cp162 (Prokaryotes > Bacteria > Actinomycetota > Corynebacterium)
Genes are placed on KEGG's reference pathway by orthology. The organism may not use every step.
Class: Metabolism > Energy metabolism

Sulfur is an essential element for life and the metabolism of organic sulfur compounds plays an important role in the global sulfur cycle. Sulfur occurs in various oxidation states ranging from +6 in sulfate to -2 in sulfide (H2S). Sulfate reduction can occur in both an energy consuming assimilatory pathway and an energy producing dissimilatory pathway. The assimilatory pathway, which is found in a wide range of organisms, produces reduced sulfur compounds for the biosynthesis of S-containing amino acids and does not lead to direct excretion of sulfide. In the dissimilatory pathway, which is restricted to obligatory anaerobic bacterial and archaeal lineages, sulfate (or sulfur) is the terminal electron acceptor of the respiratory chain producing large quantities of inorganic sulfide. Both pathways start from the activation of sulfate by reaction with ATP to form adenylyl sulfate (APS). In the assimilatory pathway APS is converted to 3'-phosphoadenylyl sulfate (PAPS) and then reduced to sulfite, and sulfite is further reduced to sulfide by the assimilatory sulfite reductase. In the dissimilatory pathway APS is directly reduced to sulfite, and sulfite is further reduced to sulfide by the dissimilatory sulfite reductase. The capacity for oxidation of sulfur is quite widespread among bacteria and archaea, comprising phototrophs and chemolithoautotrophs. The SOX (sulfur-oxidation) system is a well-known sulfur oxidation pathway and is found in both photosynthetic and non-photosynthetic sulfur-oxidizing bacteria. Green sulfur bacteria and purple sulfur bacteria carry out anoxygenic photosynthesis with reduced sulfur compounds such as sulfide and elemental sulfur, as well as thiosulfate (in some species with the SOX system), as the electron donor for photoautotrophic growth. In some chemolithoautotrophic sulfur oxidizers (such as Thiobacillus denitrificans), it has been suggested that dissimilatory sulfur reduction enzymes operate in the reverse direction, forming a sulfur oxidation pathway from sulfite to APS and then to sulfate.

## Cysteine biosynthesis, serine => cysteine (module M00021, complete in this genome)
1. L-Serine => O-Acetyl-L-serine. L-Serine + Acetyl-CoA <=> O-Acetyl-L-serine + CoA (R00586, EC 2.3.1.30). Catalysed by serine O-acetyltransferase: cysE (CP162_08785).
2. O-Acetyl-L-serine + Hydrogen sulfide => L-Cysteine. O-Acetyl-L-serine + Hydrogen sulfide <=> L-Cysteine + Acetate (R00897, EC 2.5.1.47). Catalysed by cysteine synthase: cysK (CP162_08780).

## Further reactions
3'-Phosphoadenylyl sulfate => Adenylyl sulfate. 3'-Phosphoadenylyl sulfate + H2O <=> Adenylyl sulfate + Orthophosphate (R00508, EC 3.1.3.7). Catalysed by 3'(2'), 5'-bisphosphate nucleotidase: CP162_03215.
Thiosulfate => Sulfite. Thiosulfate + Cyanide ion <=> Sulfite + Thiocyanate (R01931, EC 2.8.1.1). Catalysed by thiosulfate/3-mercaptopyruvate sulfurtransferase: CP162_02610, CP162_09650.
L-Homoserine => O-Succinyl-L-homoserine. Succinyl-CoA + L-Homoserine <=> CoA + O-Succinyl-L-homoserine (R01777, EC 2.3.1.46). Catalysed by homoserine O-acetyltransferase/O-succinyltransferase: CP162_02465.
Alkanesulfonate => Sulfite. Alkanesulfonate + Reduced FMN + Oxygen <=> Aldehyde + FMN + Sulfite + H2O (R07210, EC 1.14.14.5). Catalysed by FMN reductase: CP162_05295, CP162_04875.
Methanesulfonic acid => Sulfite. Methanesulfonic acid + Reduced FMN + Oxygen <=> FMN + Sulfite + H2O + Formaldehyde (R10206, EC 1.14.14.34, 1.14.14.5). Catalysed by FMN reductase: CP162_05295, CP162_04875.

## Modules complete in this genome
Cysteine biosynthesis, serine => cysteine (M00021)
